One subsystem of output_orthofinder_from_HS (PaulineGHG/aucomana), a genome-scale metabolic model of an organism or community that the file does not name: 3 reactions and 3 genes.

- ATP + 5-(2-hydroxyethyl)-4-methylthiazole → H+ + ADP + 4-methyl-5-(2-phosphooxyethyl)thiazole in the cytosol. hydroxyethylthiazole kinase, encoded by EC042_2336.
- 4-methyl-5-(2-phosphooxyethyl)thiazole + 4-amino-2-methyl-5-(diphosphooxymethyl)pyrimidine + H+ → thiamine phosphate + diphosphate in the cytosol. thiamine-phosphate pyrophosphorylase, encoded by EC042_4360.
- thiamine phosphate + ATP → thiamine diphosphate + ADP in the cytosol. thiamine-monophosphate kinase, encoded by EC042_0452.

Genes: EC042_0452, EC042_4360, EC042_2336

Subsystem: thiamine salvage II